# Fatty acid metabolism - Alysiella crassa
KEGG pathway acrs01212
Organism: Alysiella crassa (Prokaryotes > Bacteria > Betaproteobacteria > Alysiella)
Derived from the reference map by orthology, which does not show that the pathway is active here.
Class: Pathway map

## Fatty acid biosynthesis, elongation (module M00083, complete in this genome)
Step 1: Acetyl-[acyl-carrier protein] + Malonyl-[acyl-carrier protein] => Acetoacetyl-[acp]. Acetyl-[acyl-carrier protein] + Malonyl-[acyl-carrier protein] <=> Acetoacetyl-[acp] + CO2 + Acyl-carrier protein (R04355, EC 2.3.1.179, 2.3.1.41). Catalysed by 3-oxoacyl-[acyl-carrier-protein] synthase I: LVJ80_09815; 3-oxoacyl-[acyl-carrier-protein] synthase II: fabF (LVJ80_00735), LVJ80_09830.
Step 2: Acetoacetyl-[acp] => (3R)-3-Hydroxybutanoyl-[acyl-carrier protein]. (3R)-3-Hydroxybutanoyl-[acyl-carrier protein] + NADP+ <=> Acetoacetyl-[acp] + NADPH + H+ (R04533, EC 1.1.1.100). Catalysed by 3-oxoacyl-[acyl-carrier protein] reductase: fabG (LVJ80_05180), fabG (LVJ80_09805).
Step 3: (3R)-3-Hydroxybutanoyl-[acyl-carrier protein] => But-2-enoyl-[acyl-carrier protein]. (3R)-3-Hydroxybutanoyl-[acyl-carrier protein] <=> But-2-enoyl-[acyl-carrier protein] + H2O (R04428, EC 4.2.1.59). Catalysed by 3-hydroxyacyl-[acyl-carrier-protein] dehydratase: fabZ (LVJ80_03120).
Step 4: But-2-enoyl-[acyl-carrier protein] => Butyryl-[acp]. Butyryl-[acp] + NAD+ <=> But-2-enoyl-[acyl-carrier protein] + NADH + H+ (R04429, EC 1.3.1.9). Catalysed by enoyl-[acyl-carrier protein] reductase I: fabI (LVJ80_12795). Alternatively: Butyryl-[acp] + NADP+ <=> But-2-enoyl-[acyl-carrier protein] + NADPH + H+ (R04430, EC 1.3.1.10). Catalysed by enoyl-[acyl-carrier protein] reductase I: fabI.
Step 5: Butyryl-[acp] + Malonyl-[acyl-carrier protein] => 3-Oxohexanoyl-[acp]. Butyryl-[acp] + Malonyl-[acyl-carrier protein] <=> 3-Oxohexanoyl-[acp] + CO2 + Acyl-carrier protein (R04952, EC 2.3.1.179, 2.3.1.41). Catalysed by 3-oxoacyl-[acyl-carrier-protein] synthase I: LVJ80_09815; 3-oxoacyl-[acyl-carrier-protein] synthase II: fabF, LVJ80_09830.
Step 6: 3-Oxohexanoyl-[acp] => (3R)-3-Hydroxyhexanoyl-[acyl-carrier protein]. (3R)-3-Hydroxyhexanoyl-[acyl-carrier protein] + NADP+ <=> 3-Oxohexanoyl-[acp] + NADPH + H+ (R04953, EC 1.1.1.100). Catalysed by 3-oxoacyl-[acyl-carrier protein] reductase: fabG.
Step 7: (3R)-3-Hydroxyhexanoyl-[acyl-carrier protein] => trans-Hex-2-enoyl-[acp]. (3R)-3-Hydroxyhexanoyl-[acyl-carrier protein] <=> trans-Hex-2-enoyl-[acp] + H2O (R04954, EC 4.2.1.59). Catalysed by 3-hydroxyacyl-[acyl-carrier-protein] dehydratase: fabZ.
Step 8: trans-Hex-2-enoyl-[acp] => Hexanoyl-[acp]. Hexanoyl-[acp] + NAD+ <=> trans-Hex-2-enoyl-[acp] + NADH + H+ (R04955, EC 1.3.1.9). Catalysed by enoyl-[acyl-carrier protein] reductase I: fabI. Alternatively: Hexanoyl-[acp] + NADP+ <=> trans-Hex-2-enoyl-[acp] + NADPH + H+ (R04956, EC 1.3.1.10). Catalysed by enoyl-[acyl-carrier protein] reductase I: fabI.
Step 9: Hexanoyl-[acp] + Malonyl-[acyl-carrier protein] => 3-Oxooctanoyl-[acp]. Hexanoyl-[acp] + Malonyl-[acyl-carrier protein] <=> 3-Oxooctanoyl-[acp] + CO2 + Acyl-carrier protein (R04957, EC 2.3.1.179, 2.3.1.41). Catalysed by 3-oxoacyl-[acyl-carrier-protein] synthase I: LVJ80_09815; 3-oxoacyl-[acyl-carrier-protein] synthase II: fabF, LVJ80_09830.
Step 10: 3-Oxooctanoyl-[acp] => (3R)-3-Hydroxyoctanoyl-[acyl-carrier protein]. (3R)-3-Hydroxyoctanoyl-[acyl-carrier protein] + NADP+ <=> 3-Oxooctanoyl-[acp] + NADPH + H+ (R04536, EC 1.1.1.100). Catalysed by 3-oxoacyl-[acyl-carrier protein] reductase: fabG.
Step 11: (3R)-3-Hydroxyoctanoyl-[acyl-carrier protein] => trans-Oct-2-enoyl-[acp]. (3R)-3-Hydroxyoctanoyl-[acyl-carrier protein] <=> trans-Oct-2-enoyl-[acp] + H2O (R04537, EC 4.2.1.59). Catalysed by 3-hydroxyacyl-[acyl-carrier-protein] dehydratase: fabZ.
Step 12: trans-Oct-2-enoyl-[acp] => Octanoyl-[acp]. Octanoyl-[acp] + NAD+ <=> trans-Oct-2-enoyl-[acp] + NADH + H+ (R04958, EC 1.3.1.9). Catalysed by enoyl-[acyl-carrier protein] reductase I: fabI. Alternatively: Octanoyl-[acp] + NADP+ <=> trans-Oct-2-enoyl-[acp] + NADPH + H+ (R04959, EC 1.3.1.10). Catalysed by enoyl-[acyl-carrier protein] reductase I: fabI.
Step 13: Octanoyl-[acp] + Malonyl-[acyl-carrier protein] => 3-Oxodecanoyl-[acp]. Octanoyl-[acp] + Malonyl-[acyl-carrier protein] <=> 3-Oxodecanoyl-[acp] + CO2 + Acyl-carrier protein (R04960, EC 2.3.1.179, 2.3.1.41). Catalysed by 3-oxoacyl-[acyl-carrier-protein] synthase I: LVJ80_09815; 3-oxoacyl-[acyl-carrier-protein] synthase II: fabF, LVJ80_09830.
Step 14: 3-Oxodecanoyl-[acp] => (3R)-3-Hydroxydecanoyl-[acyl-carrier protein]. (3R)-3-Hydroxydecanoyl-[acyl-carrier protein] + NADP+ <=> 3-Oxodecanoyl-[acp] + NADPH (R04534, EC 1.1.1.100). Catalysed by 3-oxoacyl-[acyl-carrier protein] reductase: fabG.
Step 15: (3R)-3-Hydroxydecanoyl-[acyl-carrier protein] => trans-Dec-2-enoyl-[acp]. (3R)-3-Hydroxydecanoyl-[acyl-carrier protein] <=> trans-Dec-2-enoyl-[acp] + H2O (R04535, EC 4.2.1.59). Catalysed by 3-hydroxyacyl-[acyl-carrier-protein] dehydratase: fabZ.
Step 16: trans-Dec-2-enoyl-[acp] => Decanoyl-[acp]. Decanoyl-[acp] + NAD+ <=> trans-Dec-2-enoyl-[acp] + NADH + H+ (R04961, EC 1.3.1.9). Catalysed by enoyl-[acyl-carrier protein] reductase I: fabI. Alternatively: Decanoyl-[acp] + NADP+ <=> trans-Dec-2-enoyl-[acp] + NADPH + H+ (R04962, EC 1.3.1.10). Catalysed by enoyl-[acyl-carrier protein] reductase I: fabI.
Step 17: Decanoyl-[acp] + Malonyl-[acyl-carrier protein] => 3-Oxododecanoyl-[acp]. Decanoyl-[acp] + Malonyl-[acyl-carrier protein] <=> 3-Oxododecanoyl-[acp] + CO2 + Acyl-carrier protein (R04963, EC 2.3.1.179, 2.3.1.41). Catalysed by 3-oxoacyl-[acyl-carrier-protein] synthase I: LVJ80_09815; 3-oxoacyl-[acyl-carrier-protein] synthase II: fabF, LVJ80_09830.
Step 18: 3-Oxododecanoyl-[acp] => (3R)-3-Hydroxydodecanoyl-[acyl-carrier protein]. (3R)-3-Hydroxydodecanoyl-[acyl-carrier protein] + NADP+ <=> 3-Oxododecanoyl-[acp] + NADPH + H+ (R04964, EC 1.1.1.100). Catalysed by 3-oxoacyl-[acyl-carrier protein] reductase: fabG.
Step 19: (3R)-3-Hydroxydodecanoyl-[acyl-carrier protein] => trans-Dodec-2-enoyl-[acp]. (3R)-3-Hydroxydodecanoyl-[acyl-carrier protein] <=> trans-Dodec-2-enoyl-[acp] + H2O (R04965, EC 4.2.1.59). Catalysed by 3-hydroxyacyl-[acyl-carrier-protein] dehydratase: fabZ.
Step 20: trans-Dodec-2-enoyl-[acp] => Dodecanoyl-[acyl-carrier protein]. Dodecanoyl-[acyl-carrier protein] + NAD+ <=> trans-Dodec-2-enoyl-[acp] + NADH + H+ (R04724, EC 1.3.1.9). Catalysed by enoyl-[acyl-carrier protein] reductase I: fabI. Alternatively: Dodecanoyl-[acyl-carrier protein] + NADP+ <=> trans-Dodec-2-enoyl-[acp] + NADPH + H+ (R04725, EC 1.3.1.10). Catalysed by enoyl-[acyl-carrier protein] reductase I: fabI.
Step 21: Dodecanoyl-[acyl-carrier protein] + Malonyl-[acyl-carrier protein] => 3-Oxotetradecanoyl-[acp]. Dodecanoyl-[acyl-carrier protein] + Malonyl-[acyl-carrier protein] <=> 3-Oxotetradecanoyl-[acp] + CO2 + Acyl-carrier protein (R04726, EC 2.3.1.179, 2.3.1.41). Catalysed by 3-oxoacyl-[acyl-carrier-protein] synthase I: LVJ80_09815; 3-oxoacyl-[acyl-carrier-protein] synthase II: fabF, LVJ80_09830.
Step 22: 3-Oxotetradecanoyl-[acp] => (3R)-3-Hydroxytetradecanoyl-[acyl-carrier protein]. (3R)-3-Hydroxytetradecanoyl-[acyl-carrier protein] + NADP+ <=> 3-Oxotetradecanoyl-[acp] + NADPH + H+ (R04566, EC 1.1.1.100). Catalysed by 3-oxoacyl-[acyl-carrier protein] reductase: fabG.
Step 23: (3R)-3-Hydroxytetradecanoyl-[acyl-carrier protein] => trans-Tetradec-2-enoyl-[acp]. (3R)-3-Hydroxytetradecanoyl-[acyl-carrier protein] <=> trans-Tetradec-2-enoyl-[acp] + H2O (R04568, EC 4.2.1.59). Catalysed by 3-hydroxyacyl-[acyl-carrier-protein] dehydratase: fabZ.
Step 24: trans-Tetradec-2-enoyl-[acp] => Tetradecanoyl-[acp]. Tetradecanoyl-[acp] + NAD+ <=> trans-Tetradec-2-enoyl-[acp] + NADH + H+ (R04966, EC 1.3.1.9). Catalysed by enoyl-[acyl-carrier protein] reductase I: fabI. Alternatively: Tetradecanoyl-[acp] + NADP+ <=> trans-Tetradec-2-enoyl-[acp] + NADPH + H+ (R04967, EC 1.3.1.10). Catalysed by enoyl-[acyl-carrier protein] reductase I: fabI.
Step 25: Tetradecanoyl-[acp] + Malonyl-[acyl-carrier protein] => 3-Oxohexadecanoyl-[acp]. Tetradecanoyl-[acp] + Malonyl-[acyl-carrier protein] <=> 3-Oxohexadecanoyl-[acp] + CO2 + Acyl-carrier protein (R04968, EC 2.3.1.179, 2.3.1.41). Catalysed by 3-oxoacyl-[acyl-carrier-protein] synthase I: LVJ80_09815; 3-oxoacyl-[acyl-carrier-protein] synthase II: fabF, LVJ80_09830.
Step 26: 3-Oxohexadecanoyl-[acp] => (3R)-3-Hydroxypalmitoyl-[acyl-carrier protein]. (3R)-3-Hydroxypalmitoyl-[acyl-carrier protein] + NADP+ <=> 3-Oxohexadecanoyl-[acp] + NADPH + H+ (R04543, EC 1.1.1.100). Catalysed by 3-oxoacyl-[acyl-carrier protein] reductase: fabG.
Step 27: (3R)-3-Hydroxypalmitoyl-[acyl-carrier protein] => trans-Hexadec-2-enoyl-[acp]. (3R)-3-Hydroxypalmitoyl-[acyl-carrier protein] <=> trans-Hexadec-2-enoyl-[acp] + H2O (R04544, EC 4.2.1.59). Catalysed by 3-hydroxyacyl-[acyl-carrier-protein] dehydratase: fabZ.
Step 28: trans-Hexadec-2-enoyl-[acp] => Hexadecanoyl-[acp]. Hexadecanoyl-[acp] + NAD+ <=> trans-Hexadec-2-enoyl-[acp] + NADH + H+ (R04969, EC 1.3.1.9). Catalysed by enoyl-[acyl-carrier protein] reductase I: fabI. Alternatively: Hexadecanoyl-[acp] + NADP+ <=> trans-Hexadec-2-enoyl-[acp] + NADPH + H+ (R04970, EC 1.3.1.10). Catalysed by enoyl-[acyl-carrier protein] reductase I: fabI.

## Fatty acid biosynthesis, initiation (module M00082, complete in this genome)
Step 1: Acetyl-CoA => Malonyl-CoA. ATP + Acetyl-CoA + HCO3- <=> ADP + Orthophosphate + Malonyl-CoA (R00742, EC 6.4.1.2). Catalysed by acetyl-CoA carboxylase, biotin carboxylase subunit: accC (LVJ80_14505); acetyl-CoA carboxylase carboxyl transferase subunit alpha: LVJ80_09300; acetyl-CoA carboxylase carboxyl transferase subunit beta: accD (LVJ80_08690); acetyl-CoA carboxylase biotin carboxyl carrier protein: accB (LVJ80_14500).
Step 2: Malonyl-CoA => Malonyl-[acyl-carrier protein]. Malonyl-CoA + Acyl-carrier protein <=> CoA + Malonyl-[acyl-carrier protein] (R01626, EC 2.3.1.39). Catalysed by [acyl-carrier-protein] S-malonyltransferase: fabD (LVJ80_05190).
Step 3: From the substrate of step 1: Acetyl-CoA => Acetyl-[acyl-carrier protein]. Reaction R01624. No gene is listed for this step.
Step 4: Acetyl-[acyl-carrier protein] + Malonyl-[acyl-carrier protein] => Acetoacetyl-[acp]. Reaction R04355 (LVJ80_09815, fabF, LVJ80_09830), as in step 1 of module M00083.
  Alternative to steps 3-4: Acetyl-CoA + Malonyl-[acyl-carrier protein] => Acetoacetyl-[acp]. Acetyl-CoA + Malonyl-[acyl-carrier protein] <=> Acetoacetyl-[acp] + CoA + CO2 (R10707, EC 2.3.1.180). Catalysed by 3-oxoacyl-[acyl-carrier-protein] synthase III: LVJ80_14540.

## Further reactions
  Hexadecanoic acid => Palmitoyl-CoA. ATP + Hexadecanoic acid + CoA <=> AMP + Palmitoyl-CoA + Diphosphate (R01280, EC 6.2.1.3). Catalysed by long-chain-fatty-acid---CoA ligase: LVJ80_08680.
  Hexadecanoyl-[acp] => 3-Oxostearoyl-[acp]. Hexadecanoyl-[acp] + Malonyl-[acyl-carrier protein] <=> 3-Oxostearoyl-[acp] + Acyl-carrier protein + CO2 (R07762, EC 2.3.1.179, 2.3.1.41). Catalysed by 3-oxoacyl-[acyl-carrier-protein] synthase I: LVJ80_09815; 3-oxoacyl-[acyl-carrier-protein] synthase II: fabF, LVJ80_09830.
  3-Oxostearoyl-[acp] => (3R)-3-Hydroxyoctadecanoyl-[acyl-carrier protein]. 3-Oxostearoyl-[acp] + NADPH + H+ <=> (3R)-3-Hydroxyoctadecanoyl-[acyl-carrier protein] + NADP+ (R07763, EC 1.1.1.100). Catalysed by 3-oxoacyl-[acyl-carrier protein] reductase: fabG.
  (3R)-3-Hydroxyoctadecanoyl-[acyl-carrier protein] => (2E)-Octadecenoyl-[acp]. (3R)-3-Hydroxyoctadecanoyl-[acyl-carrier protein] <=> (2E)-Octadecenoyl-[acp] + H2O (R07764, EC 2.3.1.-, 4.2.1.-). Catalysed by 3-hydroxyacyl-[acyl-carrier-protein] dehydratase: fabZ.
  (2E)-Octadecenoyl-[acp] => Octadecanoyl-[acyl-carrier protein]. (2E)-Octadecenoyl-[acp] + NADH + H+ <=> Octadecanoyl-[acyl-carrier protein] + NAD+ (R07765, EC 1.3.1.9). Catalysed by enoyl-[acyl-carrier protein] reductase I: fabI.

## Modules complete in this genome
  beta-Oxidation, acyl-CoA synthesis (M00086)
  Fatty acid biosynthesis, initiation (M00082)
  Fatty acid biosynthesis, elongation (M00083)
